# Carbon fixation pathways in prokaryotes - Brevundimonas sp. M20
KEGG pathway breu00720
Organism: Brevundimonas sp. M20 (Prokaryotes > Bacteria > Alphaproteobacteria > Brevundimonas)
Derived from the reference map by orthology, which does not show that the pathway is active here.
Only part of this genome's gene assignments is listed here.
Class: Metabolism > Energy metabolism

Carbon fixation is an important pathway for autotrophs living in various environments. Plants and cyanobacteria fix CO2 as organic compounds using solar energy mainly by the reductive pentose phosphate cycle (also called Calvin cycle, Calvin-Benson cycle, or Calvin-Benson-Bassham cycle). There are, at least, five additional carbon fixation pathways known to exist in autotrophic bacteria and archaea, which differ in reducing compounds, energy source, and oxygen sensitivity of enzymes. (i) The reductive citric acid cycle (Arnon-Buchanan cycle) is found in microaerophiles and anaerobes, such as green sulfur bacteria. In one complete turn of this cycle, four molecules of CO2 are fixed by the enzymes that are sensitive to oxygen, resulting in the production of one molecule of oxaloacetate, which is itself an intermediate of the cycle. (ii) The reductive acetyl-CoA pathway (Wood-Ljungdahl pathway) is found in strictly anaerobic bacteria and archaea (Proteobacteria, Planctomycetes, Spirochaetes, and Euryarchaeota), some of which are methane-forming. A bifunctional enzyme, carbon monoxide dehydrogenase/acetyl-CoA synthase, catalyzes the reactions from CO2 to CO and from CO2 to a methyl group, and then to generate acetyl-CoA. (iii) The 3-hydroxypropionate bicycle is found in some green non-sulphur bacteria of the family Chloroflexaceae. In one complete turn of this bicycle, three molecules of bicarbonate are converted into one molecule of pyruvate. In addition, this bicycle provides the secondary benefit of useful intermediates for biosynthesis: acetyl-CoA, glyoxylate, and succinyl-CoA. (iv) The hydroxypropionate-hydroxybutyrate cycle is found in aerobic Crenarchaeota, Acidianus, Metallosphaera, and Sulfolobales. Some of the intermediates and the carboxylation reactions are the same as in the 3-hydroxypropionate bicycle. One complete turn of this cycle generates two molecules of acetyl-CoA, one of which is reutilized in the the cycle and the other is removed for cell material biosynthesis. (v) The dicarboxylate-hydroxybutyrate cycle was named after its intermediates: succinate (a kind of dicarboxylate) and hydroxybutyrate. This cycle has been found only in Ignicoccus hospitals, a strictly anaerobic hyperthermophilic archaea. Recent genome study suggests that this cycle may exist in Desulfurococcales (to which Ignicoccus belongs) and Thermoproteales (a taxon close to the origin of archaea). The first half of the cycle, from acetyl-CoA to succinate-CoA, corresponds to the reductive citric acid cycle and the latter half of the cycle, from succinate-CoA to two molecules of acetyl-CoA, corresponds to the hydroxypropionate-hydroxybutyrate cycle.

Reactions
* Acetyl-CoA => Malonyl-CoA. ATP + Acetyl-CoA + HCO3- <=> ADP + Orthophosphate + Malonyl-CoA (R00742, EC 6.4.1.2). Catalysed by acetyl-CoA carboxylase, biotin carboxylase subunit: accC (FKQ52_08075); acetyl-CoA carboxylase biotin carboxyl carrier protein: accB (FKQ52_08070).
* Succinate <=> Fumarate. Quinone + Succinate <=> Hydroquinone + Fumarate (R02164, EC 1.3.5.1). Catalysed by succinate dehydrogenase cytochrome b subunit: sdhC (FKQ52_01060); succinate dehydrogenase membrane anchor subunit: sdhD (FKQ52_01055).
* Fumarate <=> (S)-Malate. (S)-Malate <=> Fumarate + H2O (R01082, EC 4.2.1.2). Catalysed by fumarate hydratase, class II: fumC (FKQ52_10220).
* Acetoacetyl-CoA => Acetyl-CoA. 2 Acetyl-CoA <=> CoA + Acetoacetyl-CoA (R00238, EC 2.3.1.9). Catalysed by acetyl-CoA C-acetyltransferase: FKQ52_02230, FKQ52_02505, FKQ52_12025, FKQ52_14465.
* Oxaloacetate => (S)-Malate. (S)-Malate + NAD+ <=> Oxaloacetate + NADH + H+ (R00342, EC 1.1.1.37). Catalysed by malate dehydrogenase: mdh (FKQ52_00955).
* Succinate => Succinyl-CoA. ATP + Succinate + CoA <=> ADP + Orthophosphate + Succinyl-CoA (R00405, EC 6.2.1.5). Catalysed by succinyl-CoA synthetase alpha subunit: sucD (FKQ52_01705); succinyl-CoA synthetase beta subunit: sucC (FKQ52_01700).
* Isocitrate => cis-Aconitate. Isocitrate <=> cis-Aconitate + H2O (R01900, EC 4.2.1.3). Catalysed by aconitate hydratase 2 / 2-methylisocitrate dehydratase: acnB (FKQ52_16230); aconitate hydratase A / 2-methylisocitrate dehydratase: acnA (FKQ52_16220).
* cis-Aconitate => Citrate. Citrate <=> cis-Aconitate + H2O (R01325, EC 4.2.1.3). Catalysed by aconitate hydratase 2 / 2-methylisocitrate dehydratase: acnB; aconitate hydratase A / 2-methylisocitrate dehydratase: acnA.
* 10-Formyltetrahydrofolate => 5,10-Methenyltetrahydrofolate. 5,10-Methenyltetrahydrofolate + H2O <=> 10-Formyltetrahydrofolate + H+ (R01655, EC 3.5.4.9). Catalysed by methylenetetrahydrofolate dehydrogenase (NADP+) / methenyltetrahydrofolate cyclohydrolase: folD (FKQ52_09710).
* 5,10-Methenyltetrahydrofolate => 5,10-Methylenetetrahydrofolate. 5,10-Methylenetetrahydrofolate + NADP+ <=> 5,10-Methenyltetrahydrofolate + NADPH (R01220, EC 1.5.1.5). Catalysed by methylenetetrahydrofolate dehydrogenase (NADP+) / methenyltetrahydrofolate cyclohydrolase: folD.
* 5,10-Methylenetetrahydrofolate => 5-Methyltetrahydrofolate. 5-Methyltetrahydrofolate + NAD+ <=> 5,10-Methylenetetrahydrofolate + NADH + H+ (R07168, EC 1.5.1.54). Catalysed by methylenetetrahydrofolate reductase (NADH): metF (FKQ52_06470).
* Acetate => Acetyl-CoA. ATP + Acetate + CoA <=> AMP + Diphosphate + Acetyl-CoA (R00235, EC 6.2.1.1). Catalysed by acetyl-CoA synthetase: acs (FKQ52_03065), acs (FKQ52_05340).
